Pathway: Valine, leucine and isoleucine biosynthesis - Helicobacter pylori Aklavik86
KEGG pathway hpyk00290
Organism: Helicobacter pylori Aklavik86 (Prokaryotes > Bacteria > Campylobacterota > Helicobacter)
Projected from a reference pathway through KEGG orthologs, so not all of it need apply to this organism.
Class: Metabolism > Amino acid metabolism

## Valine/isoleucine biosynthesis, pyruvate => valine / 2-oxobutanoate => isoleucine (module M00019, partly present)
1. Pyruvate => (S)-2-Acetolactate. Reaction R00226. No gene is listed for this step.
2. (S)-2-Acetolactate <=> 3-Hydroxy-3-methyl-2-oxobutanoic acid (R05071, EC 1.1.1.86). Catalysed by ketol-acid reductoisomerase: HPAKL86_03515.
3. 3-Hydroxy-3-methyl-2-oxobutanoic acid <=> (R)-2,3-Dihydroxy-3-methylbutanoate. (R)-2,3-Dihydroxy-3-methylbutanoate + NADP+ <=> 3-Hydroxy-3-methyl-2-oxobutanoic acid + NADPH + H+ (R04440, EC 1.1.1.86). Catalysed by ketol-acid reductoisomerase: HPAKL86_03515.
  Alternative to steps 2-3: (S)-2-Acetolactate => (R)-2,3-Dihydroxy-3-methylbutanoate. (R)-2,3-Dihydroxy-3-methylbutanoate + NADP+ <=> (S)-2-Acetolactate + NADPH + H+ (R04439, EC 1.1.1.86). Catalysed by ketol-acid reductoisomerase: HPAKL86_03515.
4. (R)-2,3-Dihydroxy-3-methylbutanoate => 3-Methyl-2-oxobutanoic acid. Reaction R04441. No gene is listed for this step.
5. 3-Methyl-2-oxobutanoic acid => L-Valine. L-Valine + 2-Oxoglutarate <=> 3-Methyl-2-oxobutanoic acid + L-Glutamate (R01214, EC 2.6.1.42). Catalysed by branched-chain amino acid aminotransferase: HPAKL86_06995.
6. New starting compound: 2-Oxobutanoate => (S)-2-Aceto-2-hydroxybutanoate. Reaction R08648. No gene is listed for this step.
7. (S)-2-Aceto-2-hydroxybutanoate <=> (R)-3-Hydroxy-3-methyl-2-oxopentanoate (R05069, EC 1.1.1.86). Catalysed by ketol-acid reductoisomerase: HPAKL86_03515.
8. (R)-3-Hydroxy-3-methyl-2-oxopentanoate <=> (R)-2,3-Dihydroxy-3-methylpentanoate. (R)-2,3-Dihydroxy-3-methylpentanoate + NADP+ <=> (R)-3-Hydroxy-3-methyl-2-oxopentanoate + NADPH + H+ (R05068, EC 1.1.1.86). Catalysed by ketol-acid reductoisomerase: HPAKL86_03515.
9. (R)-2,3-Dihydroxy-3-methylpentanoate => (S)-3-Methyl-2-oxopentanoic acid. Reaction R05070. No gene is listed for this step.
10. (S)-3-Methyl-2-oxopentanoic acid => L-Isoleucine. L-Isoleucine + 2-Oxoglutarate <=> (S)-3-Methyl-2-oxopentanoic acid + L-Glutamate (R02199, EC 2.6.1.42). Catalysed by branched-chain amino acid aminotransferase: HPAKL86_06995.

## Further reactions
  L-Leucine <=> 4-Methyl-2-oxopentanoate. L-Leucine + 2-Oxoglutarate <=> 4-Methyl-2-oxopentanoate + L-Glutamate (R01090, EC 2.6.1.42). Catalysed by branched-chain amino acid aminotransferase: HPAKL86_06995.
